C4 photosynthetic carbon assimilation cycle, NADP-ME type in Escherichia coli str. K-12 substr. MG1655
Subsystem of mutant_model (krotlkpt/lehre_ralf), a genome-scale metabolic model of Escherichia coli str. K-12 substr. MG1655. It holds 2 reactions.
The model file names no subsystems; reactions are grouped by the subsystem or pathway that their identifiers have in BiGG, VMH, KEGG or MetaCyc, so a group may be only a fragment of its pathway.

Boundary reactions, extracellular space, leaves the system: L-Malate; Pyruvate.